Metabolic pathways - Simiduia litorea (part 2 of 6)
KEGG pathway slio01100
Organism: Simiduia litorea (Prokaryotes > Bacteria > other Gammaproteobacteria > Simiduia)
Genes are placed on KEGG's reference pathway by orthology. The organism may not use every step.
Only part of this genome's gene assignments is listed here.

Histidine biosynthesis, PRPP => histidine (module M00026, complete in this genome):
10. L-Histidinal <=> L-Histidine. L-Histidinal + H2O + NAD+ <=> L-Histidine + NADH + H+ (R01163, EC 1.1.1.23). Catalysed by histidinol dehydrogenase: hisD.

De novo purine biosynthesis, PRPP + glutamine => IMP (module M00048, complete in this genome):
1. 5-Phospho-alpha-D-ribose 1-diphosphate + L-Glutamine <=> 5-Phosphoribosylamine. 5-Phosphoribosylamine + Diphosphate + L-Glutamate <=> L-Glutamine + 5-Phospho-alpha-D-ribose 1-diphosphate + H2O (R01072, EC 2.4.2.14). Catalysed by amidophosphoribosyltransferase: purF (R50072_15160).
2. 5-Phosphoribosylamine <=> 5'-Phosphoribosylglycinamide. ATP + 5-Phosphoribosylamine + Glycine <=> ADP + Orthophosphate + 5'-Phosphoribosylglycinamide (R04144, EC 6.3.4.13). Catalysed by phosphoribosylamine---glycine ligase: purD (R50072_31000).
3. 5'-Phosphoribosylglycinamide <=> 5'-Phosphoribosyl-N-formylglycinamide. 10-Formyltetrahydrofolate + 5'-Phosphoribosylglycinamide <=> Tetrahydrofolate + 5'-Phosphoribosyl-N-formylglycinamide (R04325, EC 2.1.2.2). Catalysed by phosphoribosylglycinamide formyltransferase 1: purN (R50072_26760).
4. 5'-Phosphoribosyl-N-formylglycinamide <=> 2-(Formamido)-N1-(5'-phosphoribosyl)acetamidine. ATP + 5'-Phosphoribosyl-N-formylglycinamide + L-Glutamine + H2O <=> ADP + Orthophosphate + 2-(Formamido)-N1-(5'-phosphoribosyl)acetamidine + L-Glutamate (R04463, EC 6.3.5.3). Catalysed by phosphoribosylformylglycinamidine synthase: purL (R50072_17910).
5. 2-(Formamido)-N1-(5'-phosphoribosyl)acetamidine <=> Aminoimidazole ribotide. ATP + 2-(Formamido)-N1-(5'-phosphoribosyl)acetamidine <=> ADP + Orthophosphate + Aminoimidazole ribotide (R04208, EC 6.3.3.1). Catalysed by phosphoribosylformylglycinamidine cyclo-ligase: purM (R50072_26750).
6. Aminoimidazole ribotide <=> 5-Carboxyamino-1-(5-phospho-D-ribosyl)imidazole. Reaction R07404.
7. 5-Carboxyamino-1-(5-phospho-D-ribosyl)imidazole <=> 1-(5-Phospho-D-ribosyl)-5-amino-4-imidazolecarboxylate (R07405, EC 5.4.99.18). Catalysed by 5-(carboxyamino)imidazole ribonucleotide mutase: purE (R50072_34940).
8. 1-(5-Phospho-D-ribosyl)-5-amino-4-imidazolecarboxylate <=> 1-(5'-Phosphoribosyl)-5-amino-4-(N-succinocarboxamide)-imidazole. Reaction R04591.
9. 1-(5'-Phosphoribosyl)-5-amino-4-(N-succinocarboxamide)-imidazole <=> 1-(5'-Phosphoribosyl)-5-amino-4-imidazolecarboxamide. 1-(5'-Phosphoribosyl)-5-amino-4-(N-succinocarboxamide)-imidazole <=> Fumarate + 1-(5'-Phosphoribosyl)-5-amino-4-imidazolecarboxamide (R04559, EC 4.3.2.2). Catalysed by adenylosuccinate lyase: purB (R50072_18680).
10. 1-(5'-Phosphoribosyl)-5-amino-4-imidazolecarboxamide <=> 1-(5'-Phosphoribosyl)-5-formamido-4-imidazolecarboxamide. 10-Formyltetrahydrofolate + 1-(5'-Phosphoribosyl)-5-amino-4-imidazolecarboxamide <=> Tetrahydrofolate + 1-(5'-Phosphoribosyl)-5-formamido-4-imidazolecarboxamide (R04560, EC 2.1.2.3). Catalysed by phosphoribosylaminoimidazolecarboxamide formyltransferase / IMP cyclohydrolase: purH (R50072_30990).
11. 1-(5'-Phosphoribosyl)-5-formamido-4-imidazolecarboxamide <=> IMP. IMP + H2O <=> 1-(5'-Phosphoribosyl)-5-formamido-4-imidazolecarboxamide (R01127, EC 3.5.4.10). Catalysed by phosphoribosylaminoimidazolecarboxamide formyltransferase / IMP cyclohydrolase: purH.

Shikimate pathway, phosphoenolpyruvate + erythrose-4P => chorismate (module M00022, complete in this genome):
1. Phosphoenolpyruvate + D-Erythrose 4-phosphate <=> 2-Dehydro-3-deoxy-D-arabino-heptonate 7-phosphate. Phosphoenolpyruvate + D-Erythrose 4-phosphate + H2O <=> 2-Dehydro-3-deoxy-D-arabino-heptonate 7-phosphate + Orthophosphate (R01826, EC 2.5.1.54). Catalysed by 3-deoxy-7-phosphoheptulonate synthase: R50072_17490, R50072_28430.
2. 2-Dehydro-3-deoxy-D-arabino-heptonate 7-phosphate <=> 3-Dehydroquinate. 2-Dehydro-3-deoxy-D-arabino-heptonate 7-phosphate <=> 3-Dehydroquinate + Orthophosphate (R03083, EC 4.2.3.4). Catalysed by 3-dehydroquinate synthase: aroB (R50072_31720).
3. 3-Dehydroquinate <=> 3-Dehydroshikimate. 3-Dehydroquinate <=> 3-Dehydroshikimate + H2O (R03084, EC 4.2.1.10). Catalysed by 3-dehydroquinate dehydratase II: aroQ (R50072_04060).
4. 3-Dehydroshikimate <=> Shikimate. Shikimate + NADP+ <=> 3-Dehydroshikimate + NADPH + H+ (R02413, EC 1.1.1.25). Catalysed by shikimate dehydrogenase: aroE (R50072_00190).
5. Shikimate <=> Shikimate 3-phosphate. ATP + Shikimate <=> ADP + Shikimate 3-phosphate (R02412, EC 2.7.1.71). Catalysed by shikimate kinase: R50072_26250, aroK (R50072_31730).
6. Shikimate 3-phosphate <=> 5-O-(1-Carboxyvinyl)-3-phosphoshikimate. Phosphoenolpyruvate + Shikimate 3-phosphate <=> Orthophosphate + 5-O-(1-Carboxyvinyl)-3-phosphoshikimate (R03460, EC 2.5.1.19). Catalysed by cyclohexadieny/prephenate dehydrogenase / 3-phosphoshikimate 1-carboxyvinyltransferase: R50072_19310.
7. 5-O-(1-Carboxyvinyl)-3-phosphoshikimate <=> Chorismate. 5-O-(1-Carboxyvinyl)-3-phosphoshikimate <=> Chorismate + Orthophosphate (R01714, EC 4.2.3.5). Catalysed by chorismate synthase: aroC (R50072_20320).

Citrate cycle, first carbon oxidation, oxaloacetate => 2-oxoglutarate (module M00010, complete in this genome):
1. Oxaloacetate + Acetyl-CoA <=> Citrate. Citrate + CoA <=> Acetyl-CoA + H2O + Oxaloacetate (R00351, EC 2.3.3.1). Catalysed by citrate synthase: gltA (R50072_14140).
2. Citrate <=> Isocitrate. Citrate <=> cis-Aconitate + H2O (R01325, EC 4.2.1.3). Catalysed by aconitate hydratase 2 / 2-methylisocitrate dehydratase: acnB (R50072_14810). Then: Isocitrate <=> cis-Aconitate + H2O (R01900, EC 4.2.1.3). Catalysed by aconitate hydratase 2 / 2-methylisocitrate dehydratase: acnB. Alternatively: Citrate <=> Isocitrate (R01324, EC 4.2.1.3). Catalysed by aconitate hydratase 2 / 2-methylisocitrate dehydratase: acnB.
3. Isocitrate <=> 2-Oxoglutarate. Isocitrate + NADP+ <=> Oxalosuccinate + NADPH + H+ (R01899, EC 1.1.1.42). Catalysed by isocitrate dehydrogenase: icd (R50072_18730). Then: Oxalosuccinate <=> 2-Oxoglutarate + CO2 (R00268, EC 1.1.1.42). Catalysed by isocitrate dehydrogenase: icd. Alternatively: Isocitrate + NADP+ <=> 2-Oxoglutarate + CO2 + NADPH + H+ (R00267, EC 1.1.1.42). Catalysed by isocitrate dehydrogenase: icd.

Pyridoxal phosphate biosynthesis, erythrose-4P => pyridoxal-P (module M00124, complete in this genome):
1. D-Erythrose 4-phosphate <=> 4-Phospho-D-erythronate. D-Erythrose 4-phosphate + NAD+ + H2O <=> 4-Phospho-D-erythronate + NADH + H+ (R01825, EC 1.2.1.72). Catalysed by D-erythrose 4-phosphate dehydrogenase: epd (R50072_36240).
2. 4-Phospho-D-erythronate <=> 2-Oxo-3-hydroxy-4-phosphobutanoate. 4-Phospho-D-erythronate + NAD+ <=> 2-Oxo-3-hydroxy-4-phosphobutanoate + NADH + H+ (R04210, EC 1.1.1.290). Catalysed by erythronate-4-phosphate dehydrogenase: pdxB (R50072_21990).
3. 2-Oxo-3-hydroxy-4-phosphobutanoate <=> O-Phospho-4-hydroxy-L-threonine. O-Phospho-4-hydroxy-L-threonine + 2-Oxoglutarate <=> 2-Oxo-3-hydroxy-4-phosphobutanoate + L-Glutamate (R05085, EC 2.6.1.52). Catalysed by phosphoserine aminotransferase: R50072_17960.
4. O-Phospho-4-hydroxy-L-threonine <=> 2-Amino-3-oxo-4-phosphonooxybutyrate. O-Phospho-4-hydroxy-L-threonine + NAD+ <=> 2-Amino-3-oxo-4-phosphonooxybutyrate + NADH + H+ (R05681, EC 1.1.1.262). Catalysed by 4-hydroxythreonine-4-phosphate dehydrogenase: pdxA (R50072_31200).
5. 2-Amino-3-oxo-4-phosphonooxybutyrate <=> 3-Amino-2-oxopropyl phosphate. 2-Amino-3-oxo-4-phosphonooxybutyrate <=> 3-Amino-2-oxopropyl phosphate + CO2 (R07406, EC 1.1.1.262). Catalysed by 4-hydroxythreonine-4-phosphate dehydrogenase: pdxA.
6. 3-Amino-2-oxopropyl phosphate <=> Pyridoxine phosphate. 3-Amino-2-oxopropyl phosphate + 1-Deoxy-D-xylulose 5-phosphate <=> Pyridoxine phosphate + Orthophosphate + 2 H2O (R05838, EC 2.6.99.2). Catalysed by pyridoxine 5-phosphate synthase: R50072_15260.
7. Pyridoxine phosphate <=> Pyridoxal phosphate. Pyridoxine phosphate + Oxygen <=> Hydrogen peroxide + Pyridoxal phosphate (R00278, EC 1.4.3.5). Catalysed by pyridoxamine 5'-phosphate oxidase: pdxH (R50072_10630).

PreQ1 biosynthesis, GTP => 7-Aminomethyl-7-deazaguanine (module M00988, complete in this genome):
1. GTP <=> Formamidopyrimidine nucleoside triphosphate. Reaction R00428 (folE), as in step 1 of module M00126.
2. Formamidopyrimidine nucleoside triphosphate <=> 2,5-Diaminopyrimidine nucleoside triphosphate. Reaction R05046 (folE), as in step 2 of module M00126.
3. 2,5-Diaminopyrimidine nucleoside triphosphate <=> 2,5-Diamino-6-(5'-triphosphoryl-3',4'-trihydroxy-2'-oxopentyl)-amino-4-oxopyrimidine. Reaction R05048 (folE), as in step 3 of module M00126.
4. 2,5-Diamino-6-(5'-triphosphoryl-3',4'-trihydroxy-2'-oxopentyl)-amino-4-oxopyrimidine <=> 7,8-Dihydroneopterin 3'-triphosphate. Reaction R04639 (folE), as in step 4 of module M00126.
5. 7,8-Dihydroneopterin 3'-triphosphate <=> 6-Carboxy-5,6,7,8-tetrahydropterin. Reaction R09959.
6. 6-Carboxy-5,6,7,8-tetrahydropterin <=> 7-Carboxy-7-carbaguanine. 6-Carboxy-5,6,7,8-tetrahydropterin <=> 7-Carboxy-7-carbaguanine + Ammonia (R10002, EC 4.3.99.3). Catalysed by 7-carboxy-7-deazaguanine synthase: queE (R50072_23480).
7. 7-Carboxy-7-carbaguanine <=> 7-Cyano-7-carbaguanine. 2 ATP + Ammonia + 7-Carboxy-7-carbaguanine <=> 2 AMP + 2 Diphosphate + 7-Cyano-7-carbaguanine (R09978, EC 6.3.4.20). Catalysed by 7-cyano-7-deazaguanine synthase: queC (R50072_23460).
8. 7-Cyano-7-carbaguanine <=> 7-Aminomethyl-7-carbaguanine. 7-Aminomethyl-7-carbaguanine + 2 NADP+ <=> 7-Cyano-7-carbaguanine + 2 NADPH + 2 H+ (R07605, EC 1.7.1.13). Catalysed by 7-cyano-7-deazaguanine reductase: queF (R50072_21870).

Tryptophan biosynthesis, chorismate => tryptophan (module M00023, complete in this genome):
1. Chorismate <=> Anthranilate. Chorismate + Ammonia <=> Anthranilate + Pyruvate + H2O (R00985, EC 4.1.3.27). Catalysed by anthranilate synthase component I: trpE (R50072_31340); anthranilate synthase component II: R50072_31350. Alternatively: Chorismate + L-Glutamine <=> Anthranilate + Pyruvate + L-Glutamate (R00986, EC 4.1.3.27). Catalysed by anthranilate synthase component I: trpE; anthranilate synthase component II: R50072_31350.
2. Anthranilate <=> N-(5-Phospho-D-ribosyl)anthranilate. N-(5-Phospho-D-ribosyl)anthranilate + Diphosphate <=> Anthranilate + 5-Phospho-alpha-D-ribose 1-diphosphate (R01073, EC 2.4.2.18). Catalysed by anthranilate phosphoribosyltransferase: trpD (R50072_31360).
3. N-(5-Phospho-D-ribosyl)anthranilate <=> 1-(2-Carboxyphenylamino)-1-deoxy-D-ribulose 5-phosphate (R03509, EC 5.3.1.24). Catalysed by phosphoribosylanthranilate isomerase: R50072_15090.
4. 1-(2-Carboxyphenylamino)-1-deoxy-D-ribulose 5-phosphate <=> Indoleglycerol phosphate. 1-(2-Carboxyphenylamino)-1-deoxy-D-ribulose 5-phosphate <=> Indoleglycerol phosphate + CO2 + H2O (R03508, EC 4.1.1.48). Catalysed by indole-3-glycerol phosphate synthase: trpC (R50072_31370).
5. Indoleglycerol phosphate <=> L-Tryptophan. L-Serine + Indoleglycerol phosphate <=> L-Tryptophan + D-Glyceraldehyde 3-phosphate + H2O (R02722, EC 4.2.1.20). Catalysed by tryptophan synthase alpha chain: trpA (R50072_15110); tryptophan synthase beta chain: trpB (R50072_15100).

Leucine degradation, leucine => acetoacetate + acetyl-CoA (module M00036, complete in this genome):
1. L-Leucine <=> 4-Methyl-2-oxopentanoate. L-Leucine + 2-Oxoglutarate <=> 4-Methyl-2-oxopentanoate + L-Glutamate (R01090, EC 2.6.1.42). Catalysed by branched-chain amino acid aminotransferase: ilvE.
2. 4-Methyl-2-oxopentanoate + Enzyme N6-(lipoyl)lysine => [Dihydrolipoyllysine-residue (2-methylpropanoyl)transferase] S-(3-methylbutanoyl)dihydrolipoyllysine. 4-Methyl-2-oxopentanoate + Thiamin diphosphate <=> 3-Methyl-1-hydroxybutyl-ThPP + CO2 (R07601, EC 1.2.4.4). Catalysed by 2-oxoisovalerate dehydrogenase E1 component subunit alpha: R50072_07030; 2-oxoisovalerate dehydrogenase E1 component subunit beta: R50072_07020. Then: 3-Methyl-1-hydroxybutyl-ThPP + Enzyme N6-(lipoyl)lysine <=> [Dihydrolipoyllysine-residue (2-methylpropanoyl)transferase] S-(3-methylbutanoyl)dihydrolipoyllysine + Thiamin diphosphate (R07602, EC 1.2.4.4). Catalysed by 2-oxoisovalerate dehydrogenase E1 component subunit alpha: R50072_07030; 2-oxoisovalerate dehydrogenase E1 component subunit beta: R50072_07020.
3. [Dihydrolipoyllysine-residue (2-methylpropanoyl)transferase] S-(3-methylbutanoyl)dihydrolipoyllysine <=> 3-Methylbutanoyl-CoA + Enzyme N6-(dihydrolipoyl)lysine. 3-Methylbutanoyl-CoA + Enzyme N6-(dihydrolipoyl)lysine <=> CoA + [Dihydrolipoyllysine-residue (2-methylpropanoyl)transferase] S-(3-methylbutanoyl)dihydrolipoyllysine (R04097, EC 2.3.1.168). Catalysed by 2-oxoisovalerate dehydrogenase E2 component (dihydrolipoyl transacylase): R50072_07010.
4. Enzyme N6-(dihydrolipoyl)lysine <=> Enzyme N6-(lipoyl)lysine. Enzyme N6-(dihydrolipoyl)lysine + NAD+ <=> Enzyme N6-(lipoyl)lysine + NADH + H+ (R07618, EC 1.8.1.4). Catalysed by dihydrolipoyl dehydrogenase: R50072_03730, lpdA (R50072_14070).
5. From the product of step 3: 3-Methylbutanoyl-CoA <=> 3-Methylcrotonyl-CoA. Reaction R04095.
6. 3-Methylcrotonyl-CoA <=> 3-Methylglutaconyl-CoA. Reaction R04138.
7. 3-Methylglutaconyl-CoA <=> (S)-3-Hydroxy-3-methylglutaryl-CoA. (S)-3-Hydroxy-3-methylglutaryl-CoA <=> 3-Methylglutaconyl-CoA + H2O (R02085, EC 4.2.1.18). Catalysed by methylglutaconyl-CoA hydratase: R50072_35270.
8. (S)-3-Hydroxy-3-methylglutaryl-CoA <=> Acetoacetate. Reaction R01360.

Glyoxylate cycle (module M00012, complete in this genome):
1. Acetyl-CoA + Oxaloacetate <=> Citrate. Reaction R00351 (gltA), as in step 1 of module M00010.
2. Citrate <=> cis-Aconitate. Reaction R01325 (acnB), as in step 2 of module M00010.
3. cis-Aconitate <=> Isocitrate. Reaction R01900 (acnB), as in step 2 of module M00010.
4. Isocitrate <=> Glyoxylate. Isocitrate <=> Succinate + Glyoxylate (R00479, EC 4.1.3.1). Catalysed by isocitrate/methylisocitrate lyase: R50072_18620.
5. Acetyl-CoA + Glyoxylate <=> (S)-Malate. (S)-Malate + CoA <=> Acetyl-CoA + H2O + Glyoxylate (R00472, EC 2.3.3.9). Catalysed by malate synthase: R50072_18640.
6. (S)-Malate <=> Oxaloacetate. (S)-Malate + NAD+ <=> Oxaloacetate + NADH + H+ (R00342, EC 1.1.1.37). Catalysed by malate dehydrogenase: R50072_17830.

UDP-MurNAc biosynthesis, Fru-6P => UDP-MurNAc (module M00995, complete in this genome):
1. D-Fructose 6-phosphate <=> D-Glucosamine 6-phosphate. Reaction R00768.
2. D-Glucosamine 6-phosphate <=> alpha-D-Glucosamine 1-phosphate. alpha-D-Glucosamine 1-phosphate <=> D-Glucosamine 6-phosphate (R02060, EC 5.4.2.10). Catalysed by phosphoglucosamine mutase: glmM (R50072_29500).
3. alpha-D-Glucosamine 1-phosphate <=> N-Acetyl-alpha-D-glucosamine 1-phosphate. Acetyl-CoA + alpha-D-Glucosamine 1-phosphate <=> CoA + N-Acetyl-alpha-D-glucosamine 1-phosphate (R05332, EC 2.3.1.157). Catalysed by bifunctional UDP-N-acetylglucosamine pyrophosphorylase / glucosamine-1-phosphate N-acetyltransferase: glmU (R50072_39530).
4. N-Acetyl-alpha-D-glucosamine 1-phosphate <=> UDP-N-acetyl-alpha-D-glucosamine. UTP + N-Acetyl-alpha-D-glucosamine 1-phosphate <=> Diphosphate + UDP-N-acetyl-alpha-D-glucosamine (R00416, EC 2.7.7.23). Catalysed by bifunctional UDP-N-acetylglucosamine pyrophosphorylase / glucosamine-1-phosphate N-acetyltransferase: glmU.
5. UDP-N-acetyl-alpha-D-glucosamine <=> UDP-N-acetyl-3-(1-carboxyvinyl)-D-glucosamine. Phosphoenolpyruvate + UDP-N-acetyl-alpha-D-glucosamine <=> UDP-N-acetyl-3-(1-carboxyvinyl)-D-glucosamine + Orthophosphate (R00660, EC 2.5.1.7). Catalysed by UDP-N-acetylglucosamine 1-carboxyvinyltransferase: murA (R50072_09510).
6. UDP-N-acetyl-3-(1-carboxyvinyl)-D-glucosamine <=> UDP-N-acetylmuramate. UDP-N-acetylmuramate + NAD+ <=> UDP-N-acetyl-3-(1-carboxyvinyl)-D-glucosamine + NADH + H+ (R03191, EC 1.3.1.98). Catalysed by UDP-N-acetylmuramate dehydrogenase: murB (R50072_16830). Alternatively: UDP-N-acetylmuramate + NADP+ <=> UDP-N-acetyl-3-(1-carboxyvinyl)-D-glucosamine + NADPH + H+ (R03192, EC 1.3.1.98). Catalysed by UDP-N-acetylmuramate dehydrogenase: murB.

Riboflavin biosynthesis, plants and bacteria, GTP => riboflavin/FMN/FAD (module M00125, complete in this genome):
1. GTP <=> 2,5-Diamino-6-(5-phospho-D-ribosylamino)pyrimidin-4(3H)-one. GTP + 4 H2O <=> Formate + 2,5-Diamino-6-(5-phospho-D-ribosylamino)pyrimidin-4(3H)-one + 2 Orthophosphate (R00425, EC 3.5.4.25). Catalysed by GTP cyclohydrolase II: ribA (R50072_34810); 3,4-dihydroxy 2-butanone 4-phosphate synthase / GTP cyclohydrolase II: ribBA (R50072_34870).
2. 2,5-Diamino-6-(5-phospho-D-ribosylamino)pyrimidin-4(3H)-one <=> 5-Amino-6-(5'-phosphoribosylamino)uracil. 2,5-Diamino-6-(5-phospho-D-ribosylamino)pyrimidin-4(3H)-one + H2O <=> 5-Amino-6-(5'-phosphoribosylamino)uracil + Ammonia (R03459, EC 3.5.4.26). Catalysed by diaminohydroxyphosphoribosylaminopyrimidine deaminase / 5-amino-6-(5-phosphoribosylamino)uracil reductase: ribD (R50072_34890).
3. 5-Amino-6-(5'-phosphoribosylamino)uracil <=> 5-Amino-6-(5'-phospho-D-ribitylamino)uracil. 5-Amino-6-(5'-phospho-D-ribitylamino)uracil + NADP+ <=> 5-Amino-6-(5'-phosphoribosylamino)uracil + NADPH + H+ (R03458, EC 1.1.1.193). Catalysed by diaminohydroxyphosphoribosylaminopyrimidine deaminase / 5-amino-6-(5-phosphoribosylamino)uracil reductase: ribD.
4. 5-Amino-6-(5'-phospho-D-ribitylamino)uracil <=> 5-Amino-6-(1-D-ribitylamino)uracil. Reaction R07280.
5. New starting compound: D-Ribulose 5-phosphate <=> L-3,4-Dihydroxybutan-2-one 4-phosphate. D-Ribulose 5-phosphate <=> L-3,4-Dihydroxybutan-2-one 4-phosphate + Formate (R07281, EC 4.1.99.12). Catalysed by 3,4-dihydroxy 2-butanone 4-phosphate synthase / GTP cyclohydrolase II: ribBA.
6. 5-Amino-6-(1-D-ribitylamino)uracil + L-3,4-Dihydroxybutan-2-one 4-phosphate <=> 6,7-Dimethyl-8-(D-ribityl)lumazine. 5-Amino-6-(1-D-ribitylamino)uracil + L-3,4-Dihydroxybutan-2-one 4-phosphate <=> 6,7-Dimethyl-8-(D-ribityl)lumazine + 2 H2O + Orthophosphate (R04457, EC 2.5.1.78). Catalysed by 6,7-dimethyl-8-ribityllumazine synthase: ribE (R50072_34860).
7. 6,7-Dimethyl-8-(D-ribityl)lumazine <=> Riboflavin. Reaction R00066.
8. Riboflavin <=> FMN. Reaction R00549.
9. FMN <=> FAD. Reaction R00161.

Guanine ribonucleotide biosynthesis, IMP => GDP,GTP (module M00050, complete in this genome):
1. IMP <=> Xanthosine 5'-phosphate. IMP + NAD+ + H2O <=> Xanthosine 5'-phosphate + NADH + H+ (R01130, EC 1.1.1.205). Catalysed by IMP dehydrogenase: guaB (R50072_13050).
2. Xanthosine 5'-phosphate <=> GMP. ATP + Xanthosine 5'-phosphate + Ammonia <=> AMP + Diphosphate + GMP (R01230, EC 6.3.5.2). Catalysed by GMP synthase (glutamine-hydrolysing): guaA (R50072_13060). Alternatively: ATP + Xanthosine 5'-phosphate + L-Glutamine + H2O <=> AMP + Diphosphate + GMP + L-Glutamate (R01231, EC 6.3.5.2). Catalysed by GMP synthase (glutamine-hydrolysing): guaA.
3. GMP <=> GDP. ATP + GMP <=> ADP + GDP (R00332, EC 2.7.4.8). Catalysed by guanylate kinase: gmk (R50072_39050).
4. GDP <=> GTP. ATP + GDP <=> ADP + GTP (R00330, EC 2.7.4.6). Catalysed by nucleoside-diphosphate kinase: ndk (R50072_12910).

Citrate cycle, second carbon oxidation, 2-oxoglutarate => oxaloacetate (module M00011, complete in this genome):
1. 2-Oxoglutarate + Enzyme N6-(lipoyl)lysine => [Dihydrolipoyllysine-residue succinyltransferase] S-succinyldihydrolipoyllysine. Reaction R00621 then R03316 or R01700.
2. [Dihydrolipoyllysine-residue succinyltransferase] S-succinyldihydrolipoyllysine => Succinyl-CoA + Enzyme N6-(dihydrolipoyl)lysine. Succinyl-CoA + Enzyme N6-(dihydrolipoyl)lysine <=> CoA + [Dihydrolipoyllysine-residue succinyltransferase] S-succinyldihydrolipoyllysine (R02570, EC 2.3.1.61). Catalysed by 2-oxoglutarate dehydrogenase E2 component (dihydrolipoamide succinyltransferase): odhB (R50072_14080).
3. Enzyme N6-(dihydrolipoyl)lysine <=> Enzyme N6-(lipoyl)lysine. Reaction R07618 (R50072_03730, lpdA), as in step 4 of module M00036.
4. Succinyl-CoA <=> Succinate. ATP + Succinate + CoA <=> ADP + Orthophosphate + Succinyl-CoA (R00405, EC 6.2.1.5). Catalysed by succinyl-CoA synthetase alpha subunit: sucD (R50072_14050); succinyl-CoA synthetase beta subunit: sucC (R50072_14060).
5. Succinate <=> Fumarate. Quinone + Succinate <=> Hydroquinone + Fumarate (R02164, EC 1.3.5.1). Catalysed by succinate dehydrogenase flavoprotein subunit: sdhA (R50072_14110); succinate dehydrogenase iron-sulfur subunit: R50072_14100; succinate dehydrogenase cytochrome b subunit: sdhC (R50072_14130); succinate dehydrogenase membrane anchor subunit: sdhD (R50072_14120).
6. Fumarate <=> (S)-Malate. (S)-Malate <=> Fumarate + H2O (R01082, EC 4.2.1.2). Catalysed by fumarate hydratase, class II: fumC (R50072_21490).
7. (S)-Malate <=> Oxaloacetate. Reaction R00342 (R50072_17830), as in step 6 of module M00012.

Pentose phosphate pathway, oxidative phase, glucose-6P => ribulose-5P (module M00006, complete in this genome):
1. beta-D-Glucose 6-phosphate <=> D-Glucono-1,5-lactone 6-phosphate. beta-D-Glucose 6-phosphate + NADP+ <=> D-Glucono-1,5-lactone 6-phosphate + NADPH + H+ (R02736, EC 1.1.1.363, 1.1.1.49). Catalysed by glucose-6-phosphate 1-dehydrogenase: zwf (R50072_13270). Alternatively: beta-D-Glucose 6-phosphate + NAD+ <=> D-Glucono-1,5-lactone 6-phosphate + NADH + H+ (R10907, EC 1.1.1.363). Catalysed by glucose-6-phosphate 1-dehydrogenase: zwf.
2. D-Glucono-1,5-lactone 6-phosphate <=> 6-Phospho-D-gluconate. D-Glucono-1,5-lactone 6-phosphate + H2O <=> 6-Phospho-D-gluconate (R02035, EC 3.1.1.31). Catalysed by 6-phosphogluconolactonase: pgl (R50072_13280).
3. 6-Phospho-D-gluconate <=> D-Ribulose 5-phosphate. 6-Phospho-D-gluconate + NADP+ <=> D-Ribulose 5-phosphate + CO2 + NADPH + H+ (R01528, EC 1.1.1.44). Catalysed by 6-phosphogluconate dehydrogenase: gndA (R50072_07040). Alternatively: 6-Phospho-D-gluconate + NAD+ <=> D-Ribulose 5-phosphate + CO2 + NADH + H+ (R10221, EC 1.1.1.343). Catalysed by 6-phosphogluconate dehydrogenase: gndA.

NAD biosynthesis, aspartate => quinolinate => NAD (module M00115, complete in this genome):
1. L-Aspartate <=> Iminoaspartate. L-Aspartate + Oxygen <=> Iminoaspartate + Hydrogen peroxide (R00481, EC 1.4.3.16). Catalysed by L-aspartate oxidase: nadB (R50072_18300).
2. Iminoaspartate <=> Quinolinate. Quinolinate + 2 H2O + Orthophosphate <=> Iminoaspartate + Glycerone phosphate (R04292, EC 2.5.1.72). Catalysed by quinolinate synthase: nadA (R50072_23450).
3. Quinolinate <=> Nicotinate D-ribonucleotide. Nicotinate D-ribonucleotide + Diphosphate + CO2 <=> Quinolinate + 5-Phospho-alpha-D-ribose 1-diphosphate (R03348, EC 2.4.2.19). Catalysed by nicotinate-nucleotide pyrophosphorylase (carboxylating): nadC (R50072_10130).
4. Nicotinate D-ribonucleotide <=> Deamino-NAD+. ATP + Nicotinate D-ribonucleotide <=> Diphosphate + Deamino-NAD+ (R03005, EC 2.7.7.18). Catalysed by nicotinate-nucleotide adenylyltransferase: nadD (R50072_28880).
5. Deamino-NAD+ <=> NAD+. ATP + Deamino-NAD+ + L-Glutamine + H2O <=> AMP + Diphosphate + NAD+ + L-Glutamate (R00257, EC 6.3.5.1). Catalysed by NAD+ synthase (glutamine-hydrolysing): R50072_05790.

Biotin biosynthesis, pimeloyl-ACP/CoA => biotin (module M00123, complete in this genome):
1. Pimeloyl-[acyl-carrier protein] <=> 8-Amino-7-oxononanoate. Pimeloyl-[acyl-carrier protein] + L-Alanine <=> 8-Amino-7-oxononanoate + Acyl-carrier protein + CO2 (R10124, EC 2.3.1.47). Catalysed by 8-amino-7-oxononanoate synthase: bioF (R50072_35080).
2. New starting compound: Pimeloyl-CoA <=> 8-Amino-7-oxononanoate. Pimeloyl-CoA + L-Alanine <=> 8-Amino-7-oxononanoate + CoA + CO2 (R03210, EC 2.3.1.47). Catalysed by 8-amino-7-oxononanoate synthase: bioF.
3. 8-Amino-7-oxononanoate <=> 7,8-Diaminononanoate. S-Adenosyl-L-methionine + 8-Amino-7-oxononanoate <=> S-Adenosyl-4-methylthio-2-oxobutanoate + 7,8-Diaminononanoate (R03231, EC 2.6.1.62). Catalysed by adenosylmethionine---8-amino-7-oxononanoate aminotransferase: bioA (R50072_16640).
4. 7,8-Diaminononanoate <=> Dethiobiotin. ATP + 7,8-Diaminononanoate + CO2 <=> ADP + Orthophosphate + Dethiobiotin (R03182, EC 6.3.3.3). Catalysed by dethiobiotin synthetase: bioD (R50072_35040).
5. Dethiobiotin <=> Biotin. Dethiobiotin + Sulfur donor + 2 S-Adenosyl-L-methionine + 2 e- + 2 H+ <=> Biotin + 2 L-Methionine + 2 5'-Deoxyadenosine (R01078, EC 2.8.1.6). Catalysed by biotin synthase: bioB (R50072_35090).

Galactonate degradation, De Ley-Doudoroff pathway, galactonate => glycerate-3P (module M00552, complete in this genome):
1. D-Galactonate <=> 2-Dehydro-3-deoxy-D-galactonate. D-Galactonate <=> 2-Dehydro-3-deoxy-D-galactonate + H2O (R03033, EC 4.2.1.6). Catalysed by galactonate dehydratase: dgoD (R50072_34130).
2. 2-Dehydro-3-deoxy-D-galactonate <=> 2-Dehydro-3-deoxy-6-phospho-D-galactonate. ATP + 2-Dehydro-3-deoxy-D-galactonate <=> ADP + 2-Dehydro-3-deoxy-6-phospho-D-galactonate (R03387, EC 2.7.1.58). Catalysed by 2-dehydro-3-deoxygalactonokinase: R50072_34060.
3. 2-Dehydro-3-deoxy-6-phospho-D-galactonate <=> D-Glyceraldehyde 3-phosphate. 2-Dehydro-3-deoxy-6-phospho-D-galactonate <=> Pyruvate + D-Glyceraldehyde 3-phosphate (R01064, EC 4.1.2.21). Catalysed by 2-dehydro-3-deoxyphosphogalactonate aldolase: R50072_34170.
4. D-Glyceraldehyde 3-phosphate <=> 3-Phospho-D-glyceroyl phosphate. Reaction R01061 (gap, R50072_16360), as in step 6 of module M00001.
5. 3-Phospho-D-glyceroyl phosphate <=> 3-Phospho-D-glycerate. Reaction R01512 (R50072_36230), as in step 7 of module M00001.

Ornithine biosynthesis, glutamate => ornithine (module M00028, complete in this genome):
1. L-Glutamate <=> N-Acetyl-L-glutamate. Acetyl-CoA + L-Glutamate <=> CoA + N-Acetyl-L-glutamate (R00259, EC 2.3.1.1). Catalysed by amino-acid N-acetyltransferase: argA (R50072_37250).
2. N-Acetyl-L-glutamate <=> N-Acetyl-L-glutamate 5-phosphate. ATP + N-Acetyl-L-glutamate <=> ADP + N-Acetyl-L-glutamate 5-phosphate (R02649, EC 2.7.2.8). Catalysed by acetylglutamate kinase: argB (R50072_38980).
3. N-Acetyl-L-glutamate 5-phosphate <=> N-Acetyl-L-glutamate 5-semialdehyde. N-Acetyl-L-glutamate 5-semialdehyde + Orthophosphate + NADP+ <=> N-Acetyl-L-glutamate 5-phosphate + NADPH + H+ (R03443, EC 1.2.1.38). Catalysed by N-acetyl-gamma-glutamyl-phosphate reductase: argC (R50072_04260).
4. N-Acetyl-L-glutamate 5-semialdehyde <=> N-Acetylornithine. Reaction R02283.
5. N-Acetylornithine <=> L-Ornithine. N-Acetylornithine + H2O <=> Acetate + L-Ornithine (R00669, EC 3.5.1.16). Catalysed by acetylornithine deacetylase: argE (R50072_37240).

Pantothenate biosynthesis, valine/L-aspartate => pantothenate (module M00119, complete in this genome):
1. L-Valine <=> 3-Methyl-2-oxobutanoic acid. Reaction R01214 (ilvE), as in step 5 of module M00019.
2. 3-Methyl-2-oxobutanoic acid <=> 2-Dehydropantoate. 5,10-Methylenetetrahydrofolate + 3-Methyl-2-oxobutanoic acid + H2O <=> Tetrahydrofolate + 2-Dehydropantoate (R01226, EC 2.1.2.11). Catalysed by 3-methyl-2-oxobutanoate hydroxymethyltransferase: panB (R50072_29240).
3. 2-Dehydropantoate <=> (R)-Pantoate. Reaction R02472.
4. New starting compound: L-Aspartate <=> beta-Alanine. L-Aspartate <=> beta-Alanine + CO2 (R00489, EC 4.1.1.11). Catalysed by aspartate 1-decarboxylase: R50072_03490.
5. (R)-Pantoate + beta-Alanine <=> Pantothenate. ATP + (R)-Pantoate + beta-Alanine <=> AMP + Diphosphate + Pantothenate (R02473, EC 6.3.2.1). Catalysed by pantoate--beta-alanine ligase: panC (R50072_03480).

Pentose phosphate pathway, non-oxidative phase, fructose-6P => ribose-5P (module M00007, complete in this genome):
1. D-Fructose 6-phosphate + D-Glyceraldehyde 3-phosphate <=> D-Erythrose 4-phosphate + D-Xylulose 5-phosphate (R01067, EC 2.2.1.1). Catalysed by transketolase: tkt (R50072_36250).
2. D-Erythrose 4-phosphate + D-Fructose 6-phosphate <=> Sedoheptulose 7-phosphate + D-Glyceraldehyde 3-phosphate. Reaction R08575.
3. Sedoheptulose 7-phosphate + D-Glyceraldehyde 3-phosphate <=> D-Ribose 5-phosphate + D-Xylulose 5-phosphate (R01641, EC 2.2.1.1). Catalysed by transketolase: tkt.
4. D-Xylulose 5-phosphate <=> D-Ribulose 5-phosphate. D-Ribulose 5-phosphate <=> D-Xylulose 5-phosphate (R01529, EC 5.1.3.1). Catalysed by ribulose-phosphate 3-epimerase: rpe (R50072_31300).
5. D-Ribulose 5-phosphate <=> D-Ribose 5-phosphate. D-Ribose 5-phosphate <=> D-Ribulose 5-phosphate (R01056, EC 5.3.1.6). Catalysed by ribose 5-phosphate isomerase A: rpiA (R50072_33200).

Entner-Doudoroff pathway, glucose-6P => glyceraldehyde-3P + pyruvate (module M00008, complete in this genome):
1. beta-D-Glucose 6-phosphate <=> D-Glucono-1,5-lactone 6-phosphate. Reaction R02736 (zwf), as in step 1 of module M00006.
2. D-Glucono-1,5-lactone 6-phosphate <=> 6-Phospho-D-gluconate. Reaction R02035 (pgl), as in step 2 of module M00006.
3. 6-Phospho-D-gluconate <=> 2-Dehydro-3-deoxy-6-phospho-D-gluconate. 6-Phospho-D-gluconate <=> 2-Dehydro-3-deoxy-6-phospho-D-gluconate + H2O (R02036, EC 4.2.1.12). Catalysed by phosphogluconate dehydratase: edd (R50072_13290).
4. 2-Dehydro-3-deoxy-6-phospho-D-gluconate <=> D-Glyceraldehyde 3-phosphate + Pyruvate (R05605, EC 4.1.2.14). Catalysed by 2-dehydro-3-deoxyphosphogluconate aldolase / (4S)-4-hydroxy-2-oxoglutarate aldolase: eda (R50072_13310).

Glycine cleavage system (module M00621, complete in this genome):
1. Glycine + Lipoylprotein <=> [Protein]-S8-aminomethyldihydrolipoyllysine + CO2 (R03425, EC 1.4.4.2). Catalysed by glycine cleavage system P protein (glycine dehydrogenase): gcvP (R50072_25340).
2. [Protein]-S8-aminomethyldihydrolipoyllysine + Tetrahydrofolate <=> Dihydrolipoylprotein + 5,10-Methylenetetrahydrofolate + Ammonia (R04125, EC 2.1.2.10). Catalysed by glycine cleavage system T protein (aminomethyltransferase): gcvT (R50072_37700).
3. Dihydrolipoylprotein <=> Lipoylprotein. Dihydrolipoylprotein + NAD+ <=> Lipoylprotein + NADH + H+ (R03815, EC 1.8.1.4). Catalysed by dihydrolipoyl dehydrogenase: R50072_03730, lpdA.
4. From the substrate of step 2: Glycine + Tetrahydrofolate <=> Ammonia + 5,10-Methylenetetrahydrofolate. Glycine + Tetrahydrofolate + NAD+ <=> 5,10-Methylenetetrahydrofolate + Ammonia + CO2 + NADH + H+ (R01221, EC 1.4.1.27). Catalysed by glycine cleavage system P protein (glycine dehydrogenase): gcvP; dihydrolipoyl dehydrogenase: R50072_03730, lpdA; glycine cleavage system T protein (aminomethyltransferase): gcvT; glycine cleavage system H protein: gcvH (R50072_37690).

Dissimilatory nitrate reduction, nitrate => ammonia (module M00530, complete in this genome):
1. Nitrate <=> Nitrite. Nitrite + Acceptor + H2O <=> Nitrate + Reduced acceptor (R00798, EC 1.7.99.-). Catalysed by nitrate reductase / nitrite oxidoreductase, alpha subunit: R50072_10990; nitrate reductase / nitrite oxidoreductase, beta subunit: narH (R50072_11000); nitrate reductase gamma subunit: narI (R50072_11020); nitrate reductase (cytochrome): napA (R50072_26820). Alternatively: Nitrate + Hydroquinone <=> Nitrite + Quinone + H2O (R09497, EC 1.7.5.1). Catalysed by nitrate reductase / nitrite oxidoreductase, alpha subunit: R50072_10990; nitrate reductase / nitrite oxidoreductase, beta subunit: narH; nitrate reductase gamma subunit: narI. Alternatively: 2 Ferrocytochrome + Nitrate <=> 2 Ferricytochrome + Nitrite + H2O (R03071, EC 1.9.6.1). Catalysed by nitrate reductase (cytochrome): napA.
2. Nitrite <=> Ammonia. Ammonia + 3 NAD+ + 2 H2O <=> Nitrite + 3 NADH + 3 H+ (R00787, EC 1.7.1.15). Catalysed by nitrite reductase (NADH) large subunit: nirB (R50072_11130); nitrite reductase (NADH) small subunit: nirD (R50072_11140).

Lipoic acid biosynthesis, plants and bacteria, octanoyl-ACP => dihydrolipoyl-E2/H (module M00881, complete in this genome):
1. Octanoyl-[acp] <=> [Lipoyl-carrier protein E2]-N6-octanoyl-L-lysine. Octanoyl-[acp] + Lipoyl-carrier protein E2 <=> [Lipoyl-carrier protein E2]-N6-octanoyl-L-lysine + Acyl-carrier protein (R12427, EC 2.3.1.181). Catalysed by lipoyl(octanoyl) transferase: lipB (R50072_28790).
2. [Lipoyl-carrier protein E2]-N6-octanoyl-L-lysine <=> Enzyme N6-(dihydrolipoyl)lysine. [Lipoyl-carrier protein E2]-N6-octanoyl-L-lysine + [Fe-S] cluster scaffold protein carrying a [4Fe-4S]2+ cluster + 2 S-Adenosyl-L-methionine + 2 Reduced [2Fe-2S] ferredoxin + 8 H+ <=> Enzyme N6-(dihydrolipoyl)lysine + [Fe-S] cluster scaffold protein + 2 Hydrogen sulfide + 4 Fe2+ + 2 L-Methionine + 2 5'-Deoxyadenosine + 2 Oxidized [2Fe-2S] ferredoxin (R12423, EC 2.8.1.8). Catalysed by lipoyl synthase: lipA (R50072_28780).
